Alternate Carbon Metabolism in Phaeobacter gallaeciensis DSM 26640
Subsystem of KBase model GCF_000511385.1, a genome-scale metabolic model of Phaeobacter gallaeciensis DSM 26640. It holds 5 reactions and 5 genes.
The model file names no subsystems; reactions are grouped by the subsystem or pathway that their identifiers have in BiGG, VMH, KEGG or MetaCyc, so a group may be only a fragment of its pathway.

reaction | equation | compartment | EC | gene rule | PMID
Lactose galactohydrolase | H2O + LACT ⇌ D-Glucose + Galactose | cytosol | 3.2.1.108, 3.2.1.23 | GAL_RS13490 | -
Acetyl-CoA:maltose O-acetyltransferase | Acetyl-CoA + Maltose → CoA + Acetyl-maltose | cytosol | 2.3.1.79 | GAL_RS11510 | -
Glycolate oxidase | Glycolate + Ubiquinone-8 ⇌ Glyoxalate + Ubiquinol-8 | cytosol | - | GAL_RS02230 and glcF [GAL_RS02235] and GAL_RS02225 | -
Glycolate oxidase | Glycolate + Menaquinone 8 → Glyoxalate + Menaquinol 8 | cytosol | - | GAL_RS02230 and glcF [GAL_RS02235] and GAL_RS02225 | -
Glycolate oxidase | Glycolate + 2-Demethylmenaquinone 8 → Glyoxalate + 2-Demethylmenaquinol 8 | cytosol | - | GAL_RS02230 and glcF [GAL_RS02235] and GAL_RS02225 | -